Cardiolipin Biosynthesis CL(18:1(9Z)/16:1(9Z)/22:6(4Z,7Z,10Z,13Z,16Z,19Z)/14:0) (SMP0214391)

Organism: Homo sapiens
Category: Metabolite Pathway / Metabolic

Description:
Cardiolipin (CL) is an important component of the inner mitochondrial membrane where it constitutes about 20% of the total lipid composition. It is essential for the optimal function of numerous enzymes that are involved in mitochondrial energy metabolism (Wikipedia). Cardiolipin biosynthesis occurs mainly in the mitochondria, but there also exists an alternative synthesis route for CDP-diacylglycerol that takes place in the endoplasmic reticulum. This second route may supplement this pathway. All membrane-localized enzymes are coloured dark green in the image. First, dihydroxyacetone phosphate (or glycerone phosphate) from glycolysis is used by the cytosolic enzyme glycerol-3-phosphate dehydrogenase [NAD(+)] to synthesize sn-glycerol 3-phosphate. Second, the mitochondrial outer membrane enzyme glycerol-3-phosphate acyltransferase esterifies an acyl-group to the sn-1 position of sn-glycerol 3-phosphate to form 1-acyl-sn-glycerol 3-phosphate (lysophosphatidic acid or LPA). Third, the enzyme 1-acyl-sn-glycerol-3-phosphate acyltransferase converts LPA into phosphatidic acid (PA or 1,2-diacyl-sn-glycerol 3-phosphate) by esterifying an acyl-group to the sn-2 position of the glycerol backbone. PA is then transferred to the inner mitochondrial membrane to continue cardiolipin synthesis. Fourth, magnesium-dependent phosphatidate cytidylyltransferase catalyzes the conversion of PA into CDP-diacylglycerol. Fifth, CDP-diacylglycerol--glycerol-3-phosphate 3-phosphatidyltransferase synthesizes phosphatidylglycerophosphate (PGP). Sixth, phosphatidylglycerophosphatase and protein-tyrosine phosphatase dephosphorylates PGP to form phosphatidylglycerol (PG). Last, cardiolipin synthase catalyzes the synthesis of cardiolipin by transferring a phosphatidyl group from a second CDP-diacylglycerol to PG. It requires a divalent metal cation cofactor.

Proteins:
Glycerol-3-phosphate dehydrogenase [NAD(+)], cytoplasmic (GPD1, P21695); 1-Acyl-sn-glycerol-3-phosphate acyltransferase epsilon (AGPAT5, Q9NUQ2); Phosphatidate cytidylyltransferase 2 (CDS2, O95674); CDP-diacylglycerol--glycerol-3-phosphate 3-phosphatidyltransferase, mitochondrial (PGS1, Q32NB8); Phosphatidylglycerophosphatase and protein-tyrosine phosphatase 1 (PTPMT1, Q8WUK0); Cardiolipin synthase (CRLS1, Q9UJA2); Glycerol-3-phosphate acyltransferase

Genes in the diagram:
GPAM

Metabolites:
CDP-DG(18:1(9Z)/16:1(9Z)); Coenzyme A; Cytidine monophosphate; Cytidine triphosphate; Dihydroxyacetone phosphate; Glycerol 3-phosphate; Hydrogen Ion; LysoPA(18:1(9Z)/0:0); NAD; NADH; Oleoyl-CoA; PA(18:1(9Z)/16:1(9Z)); Palmitoleyl-CoA; PG(16:0/16:0); PGP(18:1(9Z)/16:1(9Z)); Phosphate; Pyrophosphate; Water

Reactions among these elements:
1. Dihydroxyacetone phosphate + NADH => Glycerol 3-phosphate + NAD; catalyst: Glycerol-3-phosphate dehydrogenase [NAD(+)], cytoplasmic (GPD1)
2. Oleoyl-CoA + Glycerol 3-phosphate => Coenzyme A + LysoPA(18:1(9Z)/0:0); catalyst: Glycerol-3-phosphate acyltransferase (GPAM), glycerol-3-phosphate acyltransferase
3. LysoPA(18:1(9Z)/0:0) + Palmitoleyl-CoA => PA(18:1(9Z)/16:1(9Z)) + Coenzyme A; catalyst: 1-Acyl-sn-glycerol-3-phosphate acyltransferase epsilon (AGPAT5)
4. Cytidine triphosphate + PA(18:1(9Z)/16:1(9Z)) => Pyrophosphate + CDP-DG(18:1(9Z)/16:1(9Z)); catalyst: Phosphatidate cytidylyltransferase 2 (CDS2)
5. CDP-DG(18:1(9Z)/16:1(9Z)) + Glycerol 3-phosphate => PGP(18:1(9Z)/16:1(9Z)) + Cytidine monophosphate; catalyst: CDP-diacylglycerol--glycerol-3-phosphate 3-phosphatidyltransferase, mitochondrial (PGS1)

References:
PMID 16678169, PMID 21173190, PMID 22409430, PMID 18238778, PMID 24549054, PMID 7772607, PMID 14702039, PMID 17974005